AGORA2 Helicobacter pylori GAM103Bi: Glycine, serine, alanine, and threonine metabolism
Organism: Helicobacter pylori GAM103Bi
15 reactions and 17 genes.
Reactions are grouped by the subsystem they have in other AGORA2 strains.

1. O3-acetyl-L-serine:pyrazole 1-(2-amino-2-carboxyethyl)transferase
   O-Acetyl-L-serine + Pyrazole <=> Acetate + beta-Pyrazol-1-ylalanine + H+  (cytoplasm)
   Genes: WP_001926770.1

2. L-2-amino-3-oxobutanoate decarboxylation (spontaneous), EC 1.1.1.381
   L-2-amino-3-oxobutanoic acid + H+ => ammonioacetone + CO2  (cytoplasm)
   Genes: HMPREF1393_RS05105

3. aspartate kinase, irreversible
   L-aspartate + ATP => 4-Phospho-L-aspartate + ADP  (cytoplasm)
   Genes: 1159021.3.1597.peg

4. aspartate-semialdehyde dehydrogenase, EC 1.2.1.11
   L-Aspartate 4-semialdehyde + NADP+ + phosphate <=> 4-Phospho-L-aspartate + H+ + NADPH  (cytoplasm)
   Genes: 1159021.3.1561_2.peg

5. choline dehydrogenase, EC 1.1.1.-, 1.1.1.1
   Choline + NAD+ => betaine aldehyde + H+ + NADH  (cytoplasm)
   Genes: WP_025452284.1 or HMPREF1393_RS07880 or HMPREF1393_RS07925

6. homoserine dehydrogenase (NADH), EC 1.1.1.3
   L-homoserine + NAD+ <=> L-Aspartate 4-semialdehyde + H+ + NADH  (cytoplasm)
   Genes: 1159021.3.300.peg

7. homoserine dehydrogenase (NADPH), EC 1.1.1.3
   L-homoserine + NADP+ <=> L-Aspartate 4-semialdehyde + H+ + NADPH  (cytoplasm)
   Genes: 1159021.3.300.peg

8. homoserine kinase, EC 2.7.1.39
   ATP + L-homoserine => ADP + H+ + O-phosphonato-L-homoserine(2-)  (cytoplasm)
   Genes: 1159021.3.892_6.peg

9. Threonine Synthase, EC 4.2.3.1
   H2O + O-phosphonato-L-homoserine(2-) => phosphate + L-threonine  (cytoplasm)
   Genes: 1159021.3.695.peg

10. O-carbamoyl-L-serine ammonia-lyase (decarboxylating; pyruvate-forming)
   H2O + H+ + O-Carbamoyl-L-serine <=> CO2 + 2 Ammonium + Pyruvate  (cytoplasm)
   Genes: WP_001926910.1

11. 3-Phospho-D-glycerateNAD+ 2-oxidoreductase, EC 1.1.1.95
   3-Phospho-D-glycerate + NAD+ <=> 3-phosphonatooxypyruvate(3-) + H+ + NADH  (cytoplasm)
   Genes: 1159021.3.434.peg or 1159021.3.693.peg

12. Phosphoserine Transaminase, EC 2.6.1.52
   3-phosphonatooxypyruvate(3-) + L-glutamate => 2-Oxoglutarate + O-Phospho-L-serine  (cytoplasm)
   Genes: 1159021.3.141_2.peg

13. Phosphoserine Phosphatase (L-Serine), EC 3.1.3.3
   H2O + O-Phospho-L-serine => phosphate + L-serine  (cytoplasm)
   Genes: 1159021.3.1219_4.peg

14. L-Serine hydro-lyase (adding homocysteine)
   Hydrogen sulfide + L-serine => L-cysteine + H2O  (cytoplasm)
   Genes: HMPREF1393_RS09655

15. Glycine Hydroxymethyltransferase, Reversible, EC 2.1.2.1
   L-serine + 5,6,7,8-Tetrahydrofolate <=> Glycine + H2O + 5,10-Methylenetetrahydrofolate  (cytoplasm)
   Genes: 1159021.3.785.peg